Fatty acid oxidation in Lactobacillus paracasei subsp paracasei Lpp122
Subsystem of AGORA2 Lactobacillus paracasei subsp paracasei Lpp122, a genome-scale metabolic model of Lactobacillus paracasei subsp paracasei Lpp122, version 2.01. It holds 11 reactions and 9 genes.
Reactions are grouped by the subsystem they have in other AGORA2 strains.

- Acetyl-CoA + Butanoyl-CoA <-> 3-Oxohexanoyl-CoA + CoA in the cytoplasm. acetyl-CoA C-acyltransferase (butanoyl-CoA) (r) (EC 2.3.1.16), encoded by LPP122_RS07125 or LPP122_RS07125 or WP_003575992.1.
- Acetyl-CoA + Hexanoyl-CoA (n-C6:0CoA) <-> 3-Oxooctanoyl-CoA + CoA in the cytoplasm. acetyl-CoA C-acyltransferase (hexanoyl-CoA) (r) (EC 2.3.1.16), encoded by LPP122_RS07125.
- Acetyl-CoA + Octanoyl-CoA (n-C8:0CoA) <-> 3-Oxodecanoyl-CoA + CoA in the cytoplasm. acetyl-CoA C-acyltransferase (octanoyl-CoA) (r) (EC 2.3.1.16), encoded by LPP122_RS07125.
- Acetyl-CoA + Decanoyl-CoA (n-C10:0CoA) <-> 3-Oxododecanoyl-CoA + CoA in the cytoplasm. acetyl-CoA C-acyltransferase (decanoyl-CoA) (r) (EC 2.3.1.16), encoded by LPP122_RS07125.
- Acetyl-CoA + Dodecanoyl-CoA (n-C12:0CoA) <-> 3-Oxotetradecanoyl-CoA + CoA in the cytoplasm. acetyl-CoA C-acyltransferase (dodecanoyl-CoA) (r) (EC 2.3.1.16), encoded by LPP122_RS07125.
- Acetyl-CoA + Tetradecanoyl-CoA (n-C14:0CoA) <-> 3-oxopalmitoyl-CoA(4-) + CoA in the cytoplasm. acetyl-CoA C-acyltransferase (tetradecanoyl-CoA) (r) (EC 2.3.1.16), encoded by LPP122_RS07125.
- H2O + O-Acylcarnitine <-> R total + L-Carnitine + H+ in the cytoplasm. O-Acylcarnitine acylhydrolase, encoded by LPP122_RS06295.
- Acetyl-CoA + ATP + Bicarbonate -> ADP + H+ + Malonyl-CoA + phosphate in the cytoplasm. Acetyl Coenzyme A Carboxylase (EC 6.4.1.2), encoded by LPP122_RS07330.
- acyl carrier protein + Malonyl-CoA <-> CoA + Malonyl-[acyl-carrier protein] in the cytoplasm. Malonyl Coenzyme A-Acp Transacylase (EC 2.3.1.85), encoded by LPP122_RS06555.
- acyl carrier protein + Acetyl-CoA <-> Acetyl-ACP + CoA in the cytoplasm. Acetyl Coenzyme A Acp Transacylase (EC 2.3.1.38), encoded by LPP122_RS06570 and LPP122_RS06545.
- O2 + Palmitoyl-CoA (n-C16:0CoA) + All-trans-Retinol -> Retinyl Palmitate + CoA + H2O in the cytoplasm. Palmitoyl-CoA:retinol O-acyltransferase, encoded by WP_016383597.1 or LPP122_RS06805.

Genes: LPP122_RS07125, WP_003575992.1, LPP122_RS06295, LPP122_RS07330, LPP122_RS06570, LPP122_RS06545, LPP122_RS06555, WP_016383597.1, LPP122_RS06805